One subsystem of workspaceWorkingMsiModel25Aug (franciscozorrilla/Chalmers-iGEM2018), a genome-scale metabolic model of an organism or community that the file does not name: 6 reactions.
The model file names no subsystems; reactions are grouped by the subsystem or pathway that their identifiers have in BiGG, VMH, KEGG or MetaCyc, so a group may be only a fragment of its pathway.

- 4-Methyl-2-oxopentanoate + CO2 => 3-Carboxy-4-methyl-2-oxopentanoate in the system. Spontaneous Rxn, no gene assigned.
- 3-Carboxy-2-hydroxy-4-methylpentanoate => 2-Isopropylmaleate + H2O in the system. 3-Isopropylmalate hydro-lyase, no gene assigned.
- 2-Methylmaleate + H2O => (R)-2-Methylmalate in the system. R 2 Methylmalate hydro lyase, no gene assigned.
- 2-Methylmaleate + H2O => D-erythro-3-Methylmalate in the system. 3-isopropylmalate, no gene assigned.
- 2-Oxobutanoate + CO2 + NADH => NAD+ + D-erythro-3-Methylmalate in the system. (2R,3S)-3-methylmalate:NAD+ oxidoreductase, no gene assigned.
- Acetyl-CoA + H2O + Pyruvate => (R)-2-Methylmalate + CoA in the system. D-citramalate synthase, no gene assigned.

Subsystem: Valine, leucine and isoleucine biosynthesis